Anthocyanin biosynthesis in Lactobacillus crispatus DSM 20584 = JCM 1185 = ATCC 33820
Subsystem of Lactobacillus crispatus DSM 20584 = JCM 1185 (Tjmoutinho/Lactobacillus), a genome-scale metabolic model of Lactobacillus crispatus DSM 20584 = JCM 1185 = ATCC 33820. It holds 6 reactions and 1 gene.
The model file names no subsystems; reactions are grouped by the subsystem or pathway that their identifiers have in BiGG, VMH, KEGG or MetaCyc, so a group may be only a fragment of its pathway.

reaction | equation | compartment | EC | gene rule | PMID
hydroxycinnamoyl-CoA:anthocyanidin 3,5-diglucoside 5-O-glucoside-6'''-O-hydroxycinnamoyltransferase | 4-Coumaroyl-CoA + Pelargonin <-> CoA + Pelargonidin 3-O-beta-D-glucoside 5-O-(6-coumaroyl-beta-D-glucoside) | cytosol | 2.3.1.153 | 1423736_._4_._peg_._527 | -
hydroxycinnamoyl-CoA:anthocyanidin 3,5-diglucoside 5-O-glucoside-6'''-O-hydroxycinnamoyltransferase | Caffeoyl-CoA + Cyanin <-> CoA + Cyanidin 3-glucoside 5-caffeoylglucoside | cytosol | 2.3.1.153 | 1423736_._4_._peg_._527 | -
hydroxycinnamoyl-CoA:anthocyanidin 3,5-diglucoside 5-O-glucoside-6'''-O-hydroxycinnamoyltransferase | Caffeoyl-CoA + Delphin <-> CoA + Delphinidin 3-glucoside 5-caffoyl-glucoside | cytosol | 2.3.1.153 | 1423736_._4_._peg_._527 | -
hydroxycinnamoyl-CoA:anthocyanidin 3,5-diglucoside 5-O-glucoside-6'''-O-hydroxycinnamoyltransferase | 4-Coumaroyl-CoA + Delphin <-> CoA + Delphinidin 3-O-beta-D-glucoside 5-O-(6-coumaroyl-beta-D-glucoside) | cytosol | 2.3.1.153 | 1423736_._4_._peg_._527 | -
hydroxycinnamoyl-CoA:anthocyanidin 3,5-diglucoside 5-O-glucoside-6'''-O-hydroxycinnamoyltransferase | Caffeoyl-CoA + Pelargonin <-> CoA + Pelargonidin 3-glucoside 5-caffeoylglucoside | cytosol | 2.3.1.153 | 1423736_._4_._peg_._527 | -
hydroxycinnamoyl-CoA:anthocyanidin 3,5-diglucoside 5-O-glucoside-6'''-O-hydroxycinnamoyltransferase | 4-Coumaroyl-CoA + Cyanin <-> CoA + Cyanidin 3-O-beta-D-glucoside 5-O-(6-coumaroyl-beta-D-glucoside) | cytosol | 2.3.1.153 | 1423736_._4_._peg_._527 | -